One subsystem of 1217648.3 (emmamglass/ProbioticsAndWomensHealth), a genome-scale metabolic model of Acinetobacter beijerinckii CIP 110307: 26 reactions and 16 genes.
The model file names no subsystems; reactions are grouped by the subsystem or pathway that their identifiers have in BiGG, VMH, KEGG or MetaCyc, so a group may be only a fragment of its pathway.
Identifiers like ads:FPL17_12685 are KEGG genes, often of other species, which seem to stand in for this genome's matching genes.

reaction | equation | compartment | EC | gene rule | PMID
3-ketoacyl-CoA thiolase | 3-Oxododecanoyl-CoA + CoA ⇌ Acetyl-CoA + Decanoyl-CoA | cytosol | 2.3.1.16 | ads:FPL17_12685 or ahl:AHTJS_06180 | -
Acetyl-Coa C-Acyltransferase, Putative / 3-Ketoacyl-Coa Thiolase, Putative | Acetyl-CoA + Butyryl-CoA ⇌ 3-Oxohexanoyl-CoA + CoA | cytosol | 2.3.1.16, 2.3.1.9 | ads:FPL17_12685 or ahl:AHTJS_06795 or ahl:AHTJS_06180 or ahl:AHTJS_03195 or ajn:BVL33_09790 or ahl:AHTJS_03265 | -
3-Hydroxyacyl-Coa Dehydrogenase (C6:0) | NADH + H+ + 3-Oxohexanoyl-CoA ⇌ NAD + (S)-Hydroxyhexanoyl-CoA | cytosol | 1.1.1.211, 1.1.1.35 | ajn:BVL33_14410 or ads:FPL17_12680 | -
Enoyl-Coa Hydratase (C6:0) | (S)-Hydroxyhexanoyl-CoA ⇌ H2O + (2E)-Hexenoyl-CoA | cytosol | 4.2.1.-, 4.2.1.17, 4.2.1.74 | tmc:LMI_2021 or palg:HFP57_05665 or dex:HWD60_13890 or ahl:AHTJS_11815 or ahl:AHTJS_16230 or ajn:BVL33_14410 or ads:FPL17_12680 | -
Trans-Hex-2-Enoyl-Coa Reductase | NADPH + H+ + (2E)-Hexenoyl-CoA ⇌ NADP + Hexanoyl-CoA | cytosol | 1.3.1.38, 1.3.1.8 | lab:LA76x_3791 | -
Acetyl-Coa C-Acyltransferase, Putative / 3-Ketoacyl-Coa Thiolase, Putative | Acetyl-CoA + Hexanoyl-CoA ⇌ 3-Oxooctanoyl-CoA + CoA | cytosol | 2.3.1.16 | ads:FPL17_12685 or ahl:AHTJS_06180 | -
3-Hydroxyacyl-Coa Dehydrogenase (C8:0) | NADH + H+ + 3-Oxooctanoyl-CoA ⇌ NAD + (S)-Hydroxyoctanoyl-CoA | cytosol | 1.1.1.211, 1.1.1.35 | ajn:BVL33_14410 or ads:FPL17_12680 | -
Enoyl-Coa Hydratase (C8:0) | (S)-Hydroxyoctanoyl-CoA ⇌ H2O + (2E)-Octenoyl-CoA | cytosol | 4.2.1.17, 4.2.1.74 | tmc:LMI_2021 or palg:HFP57_05665 or dex:HWD60_13890 or ahl:AHTJS_11815 or ahl:AHTJS_16230 or ajn:BVL33_14410 or ads:FPL17_12680 | -
Trans-Oct-2-Enoyl-Coa Reductase | NADPH + H+ + (2E)-Octenoyl-CoA ⇌ NADP + Octanoyl-CoA | cytosol | 1.3.1.38, 1.3.1.8 | lab:LA76x_3791 | -
3-ketoacyl-CoA thiolase | 3-Oxodecanoyl-CoA + CoA ⇌ Acetyl-CoA + Octanoyl-CoA | cytosol | 2.3.1.16 | ads:FPL17_12685 or ahl:AHTJS_06180 | -
3-ketoacyl-CoA thiolase | 3-Oxopalmitoyl-CoA + CoA ⇌ Acetyl-CoA + Myristoyl-CoA | cytosol | 2.3.1.155, 2.3.1.16 | ads:FPL17_12685 or ahl:AHTJS_06180 | -
3-ketoacyl-CoA thiolase | 3-Oxotetradecanoyl-CoA + CoA ⇌ Acetyl-CoA + Lauroyl-CoA | cytosol | 2.3.1.16 | ads:FPL17_12685 or ahl:AHTJS_06180 | -
NADPH-dependent trans-2-enoyl-CoA reductase | NADP + Lauroyl-CoA ⇌ NADPH + H+ + (2E)-Dodecenoyl-CoA | cytosol | 1.3.1.38, 1.3.1.8 | lab:LA76x_3791 | -
Enoyl-Coa Hydratase (C12:0) | (S)-3-Hydroxydodecanoyl-CoA ⇌ H2O + (2E)-Dodecenoyl-CoA | cytosol | 4.2.1.17, 4.2.1.74 | tmc:LMI_2021 or palg:HFP57_05665 or dex:HWD60_13890 or ahl:AHTJS_11815 or ahl:AHTJS_16230 or ajn:BVL33_14410 or ads:FPL17_12680 | -
Trans-Tetradec-2-Enoyl-Coa Reductase | NADPH + H+ + (2E)-Tetradecenoyl-CoA ⇌ NADP + Myristoyl-CoA | cytosol | 1.3.1.38, 1.3.1.8 | lab:LA76x_3791 | -
Trans-Dec-2-Enoyl-Coa Reductase | NADPH + H+ + (2E)-Decenoyl-CoA ⇌ NADP + Decanoyl-CoA | cytosol | 1.3.1.38, 1.3.1.8 | lab:LA76x_3791 | -
(3S)-3-Hydroxyacyl-CoA hydro-lyase | (S)-3-Hydroxyacyl-CoA ⇌ trans-2-Enoyl-CoA + H2O | cytosol | 4.2.1.-, 4.2.1.134, 4.2.1.17 | dex:HWD60_13890 | -
3-Hydroxyacyl-Coa Dehydrogenase (C12:0) | NADH + H+ + 3-Oxododecanoyl-CoA ⇌ NAD + (S)-3-Hydroxydodecanoyl-CoA | cytosol | 1.1.1.211, 1.1.1.35 | ajn:BVL33_14410 or ads:FPL17_12680 | -
3-Hydroxyacyl-Coa Dehydrogenase (C14:0) | NADH + H+ + 3-Oxotetradecanoyl-CoA ⇌ NAD + (S)-3-Hydroxytetradecanoyl-CoA | cytosol | 1.1.1.211, 1.1.1.35 | ajn:BVL33_14410 or ads:FPL17_12680 | -
Enoyl-Coa Hydratase (C14:0) | (S)-3-Hydroxytetradecanoyl-CoA ⇌ H2O + (2E)-Tetradecenoyl-CoA | cytosol | 4.2.1.17, 4.2.1.74 | tmc:LMI_2021 or palg:HFP57_05665 or dex:HWD60_13890 or ahl:AHTJS_11815 or ahl:AHTJS_16230 or ajn:BVL33_14410 or ads:FPL17_12680 | -
3-Hydroxyacyl-Coa Dehydrogenase (C16:0) | NADH + H+ + 3-Oxopalmitoyl-CoA ⇌ NAD + (S)-3-Hydroxyhexadecanoyl-CoA | cytosol | 1.1.1.211, 1.1.1.35 | ajn:BVL33_14410 or ads:FPL17_12680 | -
Enoyl-Coa Hydratase (C16:0) | (S)-3-Hydroxyhexadecanoyl-CoA ⇌ H2O + (2E)-Hexadecenoyl-CoA | cytosol | 4.2.1.17, 4.2.1.74 | tmc:LMI_2021 or palg:HFP57_05665 or dex:HWD60_13890 or ahl:AHTJS_11815 or ahl:AHTJS_16230 or ajn:BVL33_14410 or ads:FPL17_12680 | -
Hexadecanoyl-Coa:Nadp+ Trans-2-Oxidoreductase; | NADPH + H+ + (2E)-Hexadecenoyl-CoA ⇌ NADP + Palmitoyl-CoA | cytosol | 1.3.1.38, 1.3.1.8 | lab:LA76x_3791 | -
Palmitoyl-Coa Deacylase | H2O + Palmitoyl-CoA → CoA + H+ + Palmitate | cytosol | 3.1.2.2, 3.1.2.22 | non:NOS3756_20210 or oac:Oscil6304_2325 | -
(S)-Hydroxydecanoyl-CoA:NAD+ oxidoreductase | NADH + H+ + 3-Oxodecanoyl-CoA ⇌ NAD + (S)-Hydroxydecanoyl-CoA | cytosol | 1.1.1.211, 1.1.1.35 | - | -
Enoyl-Coa Hydratase (C10:0) | (S)-Hydroxydecanoyl-CoA ⇌ H2O + (2E)-Decenoyl-CoA | cytosol | 4.2.1.17, 4.2.1.74 | tmc:LMI_2021 or palg:HFP57_05665 or dex:HWD60_13890 or ahl:AHTJS_11815 or ahl:AHTJS_16230 or ajn:BVL33_14410 or ads:FPL17_12680 | -

Subsystem: Fatty acid elongation